Two-component system - Sphingopyxis sp. MG
KEGG pathway spho02020
Organism: Sphingopyxis sp. MG (Prokaryotes > Bacteria > Alphaproteobacteria > Sphingopyxis)
Derived from the reference map by orthology, which does not show that the pathway is active here.
Class: Environmental Information Processing > Signal transduction

Two-component signal transduction systems enable bacteria to sense, respond, and adapt to changes in their environment or in their intracellular state. Each two-component system consists of a sensor protein-histidine kinase (HK) and a response regulator (RR). In the prototypical two-component pathway, the sensor HK phosphorylates its own conserved His residue in response to a signal(s) in the environment. Subsequently, the phosphoryl group of HK is transferred onto a specific Asp residue on the RR. The activated RR can then effect changes in cellular physiology, often by regulating gene expression. Two-component pathways thus often enable cells to sense and respond to stimuli by inducing changes in transcription.

Interactions and regulation (reference wiring, genes placed by orthology):
* Orthophosphate is linked to C3E99_09565 [phoR] (relation type not given).
* C3E99_09565 [phoR] activates phoB by phosphorylation.
* D-Glucose 6-phosphate is linked to C3E99_18780 [uhpC] (relation type not given).
* C3E99_05505 [tctE] activates C3E99_05500 [tctD] by phosphorylation.
* C3E99_18110 [glnD] activates C3E99_12085 [glnB].
* C3E99_12085 [glnB] activates C3E99_07920 [glnL].
* C3E99_07920 [glnL] activates C3E99_07915 [glnG] by phosphorylation.
* C3E99_07915 [glnG] induces expression of glnA.
* Nitrogen is linked to C3E99_07920 [glnL] and C3E99_07910 [ntrY] (relation type not given).
* C3E99_07910 [ntrY] activates C3E99_07905 [ntrX] by phosphorylation.
* C3E99_14415 [chvG] activates C3E99_14410 [chvI] by phosphorylation.
* The complex of C3E99_10145 [cheA] + C3E99_11120 [mcp] + C3E99_10140 [cheW] activates C3E99_10135 [cheY] and C3E99_10130 [cheB] by phosphorylation.
* C3E99_10130 [cheB] inhibits C3E99_11120 [mcp] by demethylation.
* C3E99_10125 [cheR] activates C3E99_11120 [mcp] by methylation.
* C3E99_18195 [divK] indirectly inhibits C3E99_10080 [cckA].
* C3E99_10080 [cckA] activates C3E99_10150 [chpT] by phosphorylation.
* C3E99_10150 [chpT] inhibits C3E99_08335 [cpdR] by phosphorylation.
* C3E99_10150 [chpT] activates C3E99_11385 [ctrA] by phosphorylation.
* Oxygen is linked to C3E99_09805 [fixL] (relation type not given).
* C3E99_09805 [fixL] activates fixJ/C3E99_18560 [fixJ] by phosphorylation.
* C3E99_10330 [regB] activates C3E99_10325 [regA] by phosphorylation.
* C3E99_10325 [regA] induces expression of C3E99_03210 [CYC]/C3E99_03215 [CYC], petA, C3E99_08380 [CYTB], C3E99_08375 [CYC1], ccoN, ccoO, C3E99_06520 [ccoQ], ccoP, C3E99_15055 [cydA], cydB and C3E99_15065 [cydX].
* flgM inhibits C3E99_17045 [fliA].

Genes:
* C3E99_09565: two-component sensor histidine kinase [K07636; EC 2.7.13.3]
* phoB (C3E99_06775): phosphate regulon transcriptional regulatory protein PhoB [K07657]
* C3E99_09705: alkaline phosphatase [K01113; EC 3.1.3.1]
* C3E99_18785: hypothetical protein [K01113; EC 3.1.3.1]
* C3E99_06800: phosphate ABC transporter substrate-binding protein [K02040]
* C3E99_14105: PDZ domain-containing protein [K04771; EC 3.4.21.107]
* C3E99_16855: flagellin FliC [K02406]
* C3E99_16860: flagellin FliC [K02406]
* C3E99_17045: FliA/WhiG family RNA polymerase sigma factor [K02405]
* motA (C3E99_16960): flagellar motor stator protein MotA [K02556]
* C3E99_05505: sensor histidine kinase [K07649; EC 2.7.13.3]
* C3E99_05500: DNA-binding response regulator [K07774]
* C3E99_00935: heme A synthase [K02259; EC 1.17.99.9]
* C3E99_00005: chromosomal replication initiator protein DnaA [K02313]
* C3E99_14415: HAMP domain-containing protein [K14980; EC 2.7.13.3]
* C3E99_14410: DNA-binding response regulator [K14981]
* C3E99_04075: CoA ester lyase [K01644; EC 4.1.3.34]
* C3E99_05335: CoA ester lyase [K01644; EC 4.1.3.34]
* C3E99_05365: CoA ester lyase [K01644; EC 4.1.3.34]
* C3E99_07370: CoA ester lyase [K01644; EC 4.1.3.34]
* C3E99_06835: DNA-binding response regulator [K08083]
* C3E99_14780: nitrate reductase subunit alpha [K00370; EC 1.7.5.1, 1.7.99.-]
* narH (C3E99_14785): nitrate reductase subunit beta [K00371; EC 1.7.5.1, 1.7.99.-]
* narI (C3E99_14795): respiratory nitrate reductase subunit gamma [K00374; EC 1.7.5.1, 1.7.99.-]
* narJ (C3E99_14790): nitrate reductase molybdenum cofactor assembly chaperone [K00373]
* C3E99_18780: MFS transporter [K07783]
* C3E99_11555: serine hydrolase [K01467; EC 3.5.2.6]
* C3E99_03035: hypothetical protein [K07346]
* C3E99_13950: molecular chaperone [K07346]
* C3E99_17740: hypothetical protein [K07346]
* C3E99_03030: hypothetical protein [K07347]
* C3E99_13955: hypothetical protein [K07347]
* C3E99_13525: Flp family type IVb pilin [K02651]
* C3E99_13530: Flp family type IVb pilin [K02651]
* cpaB (C3E99_09525): Flp pilus assembly protein CpaB [K02279]
* C3E99_09530: secretion system protein [K02280]
* C3E99_09540: pilus assembly protein CpaE [K02282]
* C3E99_14255: CpaF family protein [K02283; EC 7.4.2.8]
* C3E99_09545: pilus assembly protein TadB [K12510]
* C3E99_09550: pilus assembly protein TadC [K12511]
* C3E99_07765: hypothetical protein [K27080]
* C3E99_18110: [protein-PII] uridylyltransferase [K00990; EC 2.7.7.59]
* C3E99_12085: P-II family nitrogen regulator [K04751]
* C3E99_07920: PAS domain-containing sensor histidine kinase [K07708; EC 2.7.13.3]
* C3E99_07915: sigma-54-dependent Fis family transcriptional regulator [K07712]
* glnA (C3E99_12090): type I glutamate--ammonia ligase [K01915; EC 6.3.1.2]
* C3E99_07910: HAMP domain-containing protein [K13598; EC 2.7.13.3]
* C3E99_07905: sigma-54-dependent Fis family transcriptional regulator [K13599]
* C3E99_01710: acetyl-CoA C-acyltransferase [K00626; EC 2.3.1.9]
* C3E99_05555: acetyl-CoA C-acyltransferase [K00626; EC 2.3.1.9]
* C3E99_06460: acetyl-CoA C-acyltransferase [K00626; EC 2.3.1.9]
* C3E99_08905: acetyl-CoA C-acyltransferase [K00626; EC 2.3.1.9]
* C3E99_10415: acetyl-CoA C-acyltransferase [K00626; EC 2.3.1.9]
* C3E99_13110: acetyl-CoA C-acyltransferase [K00626; EC 2.3.1.9]
* C3E99_13595: acetyl-CoA acetyltransferase [K00626; EC 2.3.1.9]
* rpoN (C3E99_18245): RNA polymerase sigma-54 factor [K03092]
* C3E99_10125: protein-glutamate O-methyltransferase CheR [K00575; EC 2.1.1.80]
* C3E99_11120: chemotaxis protein [K03406]
* C3E99_10140: chemotaxis protein CheW [K03408]
* C3E99_10145: chemotaxis protein CheA [K03407; EC 2.7.13.3]
* C3E99_10135: response regulator [K03413]
* C3E99_10130: chemotaxis response regulator protein-glutamate methylesterase [K03412; EC 3.1.1.61, 3.5.1.44]
* C3E99_18195: response regulator [K11443]
* C3E99_10080: hybrid sensor histidine kinase/response regulator [K13587; EC 2.7.13.3]
* C3E99_10150: histidine phosphotransferase [K13588]
* C3E99_11385: DNA-binding response regulator [K13584]
* C3E99_08335: response regulator [K13589]
* C3E99_09805: PAS domain S-box protein [K14986; EC 2.7.13.3]
* fixJ (C3E99_03900): DNA-binding response regulator [K14987]
* fixJ (C3E99_09800): DNA-binding response regulator [K14987]
* C3E99_18560: helix-turn-helix transcriptional regulator [K14987]
* C3E99_16950: sigma-54-dependent Fis family transcriptional regulator [K10941]
* C3E99_01145: cyclic nucleotide-binding domain-containing protein [K10914]
* C3E99_09280: Crp/Fnr family transcriptional regulator [K10914]
* C3E99_10695: hypothetical protein [K10914]
* C3E99_11665: hypothetical protein [K10914]
* C3E99_10330: sensor histidine kinase [K15011; EC 2.7.13.3]
* C3E99_10325: two-component system response regulator [K15012]
* petA (C3E99_08385): ubiquinol-cytochrome c reductase iron-sulfur subunit [K00411; EC 7.1.1.8]
* C3E99_08380: cytochrome b/b6 [K00412]
* C3E99_08375: cytochrome c1 [K00413]
* C3E99_03210: cytochrome c family protein [K08738]
* C3E99_03215: cytochrome c family protein [K08738]
* ccoN (C3E99_06530): cytochrome-c oxidase, cbb3-type subunit I [K00404; EC 7.1.1.9]
* ccoO (C3E99_06525): cytochrome-c oxidase, cbb3-type subunit II [K00405]
* C3E99_06520: CcoQ/FixQ family Cbb3-type cytochrome c oxidase assembly chaperone [K00407]
* ccoP (C3E99_06515): cytochrome-c oxidase, cbb3-type subunit III [K00406]
* C3E99_15055: cytochrome d terminal oxidase subunit 1 [K00425; EC 7.1.1.7]
* cydB (C3E99_15060): cytochrome d ubiquinol oxidase subunit II [K00426; EC 7.1.1.7]
* C3E99_15065: cytochrome bd-I oxidase subunit CydX [K00424; EC 7.1.1.7]
* C3E99_09940: type I secretion protein TolC [K12340]
* C3E99_14705: hypothetical protein [K12340]
* C3E99_14760: channel protein TolC [K12340]
* C3E99_15140: channel protein TolC [K12340]
* C3E99_05210: polysaccharide export protein [K01991]
* C3E99_06970: polysaccharide export protein [K01991]
* C3E99_17460: sugar transporter [K01991]
* C3E99_16360: low molecular weight phosphotyrosine protein phosphatase [K25307; EC 3.1.3.48]
* C3E99_06955: UDP-N-acetylglucosamine 2-epimerase (non-hydrolyzing) [K01791; EC 5.1.3.14]
* C3E99_06870: UDP-N-acetyl-D-mannosamine dehydrogenase [K02472; EC 1.1.1.336]
* C3E99_01160: FecR family protein [K07165]
* C3E99_01930: iron dicitrate transport regulator FecR [K07165]
* C3E99_04970: DUF4880 domain-containing protein [K07165]
* C3E99_06915: hypothetical protein [K07165]
* C3E99_07795: DUF4880 domain-containing protein [K07165]
* C3E99_13470: hypothetical protein [K07165]
* C3E99_14460: DUF4880 domain-containing protein [K07165]
* C3E99_14985: DUF4880 domain-containing protein [K07165]
* flgM (C3E99_17025): flagellar biosynthesis anti-sigma factor FlgM [K02398]
